A3M17 (sirno/niche_expansion_data): Lysine metabolism
Organism: an organism or community that the file does not name
17 reactions and 12 genes.
The model file names no subsystems; reactions are grouped by the subsystem or pathway that their identifiers have in BiGG, VMH, KEGG or MetaCyc, so a group may be only a fragment of its pathway.

- L-Lysine + O2 → CO2 + H+ + H2O + 5-Aminopentanamide in the cytosol. Lysine oxygenase (EC 1.13.12.2), no gene assigned.
- H2O + 5-Aminopentanamide → 5-Aminopentanoate + Ammonia in the cytosol. APENTAMAH (EC 3.5.1.30), encoded by SEED_fig_6666666_289164_peg_986.
- 2-Oxoglutarate + 5-Aminopentanoate ⇌ L-Glutamate + 5-Oxopentanoate in the cytosol. 5-aminopentanoate:2-oxoglutarate aminotransferase (EC 2.6.1.48), no gene assigned.
- L-Glutamate + 2 Oxoadipate ⇌ 2-Oxoglutarate + L 2 Aminoadipate in the cytosol. 2 aminoadipate transaminase (EC 2.6.1.39), no gene assigned.
- 2-Oxoglutarate + D-Lysine ⇌ D-Glutamate + 6-Amino-2-oxohexanoate in the cytosol. D Lysine2 oxoglutarate aminotransferase, encoded by SEED_fig_6666666_289164_peg_571.
- 6-Amino-2-oxohexanoate ⇌ H2O + Delta1-Piperideine-2-carboxylate in the cytosol. PPD2CSPp spontaneous cyclization reaction, no gene assigned.
- H+ + Nicotinamide adenine dinucleotide phosphate - reduced + Delta1-Piperideine-2-carboxylate → Nicotinamide adenine dinucleotide phosphate + L-Pipecolate in the cytosol. L PipecolateNADP 2 oxidoreductase (EC 1.5.1.21), encoded by SEED_fig_6666666_289164_peg_2332.
- O2 + L-Pipecolate → H+ + Hydrogen peroxide + 2,3,4,5-Tetrahydropyridine-2-carboxylate in the cytosol. L Pipecolateoxygen 1 6 oxidoreductase (EC 1.5.3.7), encoded by SEED_fig_6666666_289164_peg_903.
- H+ + H2O + 2,3,4,5-Tetrahydropyridine-2-carboxylate ⇌ L 2 Aminoadipate 6 semialdehyde in the cytosol. AAPSAS (EC 1.2.1.31, 1.4.1.18), no gene assigned.
- H2O + Nicotinamide adenine dinucleotide + L 2 Aminoadipate 6 semialdehyde → 2 H+ + Nicotinamide adenine dinucleotide - reduced + L 2 Aminoadipate in the cytosol. L-aminoadipate-semialdehyde dehydrogenase (NADH) (EC 1.2.1.31), encoded by SEED_fig_6666666_289164_peg_581.
- Pyruvate + D-Lysine ⇌ D-Alanine + 6-Amino-2-oxohexanoate in the cytosol. D Lysinepyruvate aminotransferase, encoded by SEED_fig_6666666_289164_peg_571.
- H2O + Nicotinamide adenine dinucleotide + 5-Oxopentanoate → 2 H+ + Nicotinamide adenine dinucleotide - reduced + Glutarate in the cytosol. Glutarate-semialdehyde:NAD+ oxidoreductase (EC 1.2.1.20), encoded by SEED_fig_6666666_289164_peg_1919 or SEED_fig_6666666_289164_peg_2468 or SEED_fig_6666666_289164_peg_383.
- ATP + Coenzyme A + Glutarate → ADP + Phosphate + Glutaryl-CoA in the cytosol. Glutaryl-CoA synthetase (EC 6.2.1.6), encoded by SEED_fig_6666666_289164_peg_1835.
- Flavin adenine dinucleotide oxidized + H+ + Glutaryl-CoA → Crotonoyl-CoA + CO2 + Flavin adenine dinucleotide reduced in the cytosol. Glutaryl-CoA dehydrogenase (citosol) (EC 1.3.99.7), encoded by SEED_fig_6666666_289164_peg_4056.
- L-Lysine ⇌ D-Lysine in the cytosol. Lysine racemase (EC 5.1.1.9), no gene assigned.
- H+ + 2 Oxoadipate + Lipoamide → CO2 + S-Glutaryldihydrolipoamide in the cytosol. 2 Oxoadipatelipoamde 2 oxidoreductase decarboxylating and acceptor succinylating (EC 1.2.4.2), encoded by SEED_fig_6666666_289164_peg_1832.
- Coenzyme A + S-Glutaryldihydrolipoamide → Dihydrolipoamide + Glutaryl-CoA in the cytosol. Glutaryl CoAdihydrolipoamide S succinyltransferase (EC 2.3.1.61), encoded by SEED_fig_6666666_289164_peg_1833.